A KEGG organism pathway
Organism: Nitrosopumilus sp. K4 (Prokaryotes > Archaea > Nitrososphaerota > Nitrosopumilus)
Derived from the reference map by orthology, which does not show that the pathway is active here.

Reaction sequence 1
1) Pyruvate => (S)-2-Acetolactate. (S)-2-Acetolactate + CO2 <=> 2 Pyruvate (R00226, EC 2.2.1.6). Catalysed by acetolactate synthase I/II/III large subunit: ilvB (NsoK4_02365), NsoK4_06400; acetolactate synthase I/III small subunit: ilvN (NsoK4_02370).
2) (S)-2-Acetolactate <=> 3-Hydroxy-3-methyl-2-oxobutanoic acid (R05071, EC 1.1.1.86). Catalysed by ketol-acid reductoisomerase: ilvC (NsoK4_02965).
3) 3-Hydroxy-3-methyl-2-oxobutanoic acid => (R)-2,3-Dihydroxy-3-methylbutanoate. (R)-2,3-Dihydroxy-3-methylbutanoate + NADP+ <=> 3-Hydroxy-3-methyl-2-oxobutanoic acid + NADPH + H+ (R04440, EC 1.1.1.86). Catalysed by ketol-acid reductoisomerase: ilvC.
Alternative to steps 2-3: (S)-2-Acetolactate => (R)-2,3-Dihydroxy-3-methylbutanoate. (R)-2,3-Dihydroxy-3-methylbutanoate + NADP+ <=> (S)-2-Acetolactate + NADPH + H+ (R04439, EC 1.1.1.86). Catalysed by ketol-acid reductoisomerase: ilvC.
4) (R)-2,3-Dihydroxy-3-methylbutanoate => 3-Methyl-2-oxobutanoic acid. (R)-2,3-Dihydroxy-3-methylbutanoate <=> 3-Methyl-2-oxobutanoic acid + H2O (R04441, EC 4.2.1.9). Catalysed by dihydroxy-acid dehydratase: ilvD (NsoK4_04425).
5) 3-Methyl-2-oxobutanoic acid <=> L-Valine. L-Valine + 2-Oxoglutarate <=> 3-Methyl-2-oxobutanoic acid + L-Glutamate (R01214, EC 2.6.1.42). Catalysed by branched-chain amino acid aminotransferase: NsoK4_07615, NsoK4_07970.
6) New starting compound: 2-Oxobutanoate => (S)-2-Aceto-2-hydroxybutanoate. Pyruvate + 2-Oxobutanoate <=> (S)-2-Aceto-2-hydroxybutanoate + CO2 (R08648, EC 2.2.1.6). Catalysed by acetolactate synthase I/II/III large subunit: ilvB, NsoK4_06400; acetolactate synthase I/III small subunit: ilvN.
7) (S)-2-Aceto-2-hydroxybutanoate <=> (R)-3-Hydroxy-3-methyl-2-oxopentanoate (R05069, EC 1.1.1.86). Catalysed by ketol-acid reductoisomerase: ilvC.
8) (R)-3-Hydroxy-3-methyl-2-oxopentanoate => (R)-2,3-Dihydroxy-3-methylpentanoate. (R)-2,3-Dihydroxy-3-methylpentanoate + NADP+ <=> (R)-3-Hydroxy-3-methyl-2-oxopentanoate + NADPH + H+ (R05068, EC 1.1.1.86). Catalysed by ketol-acid reductoisomerase: ilvC.
9) (R)-2,3-Dihydroxy-3-methylpentanoate => (S)-3-Methyl-2-oxopentanoic acid. (R)-2,3-Dihydroxy-3-methylpentanoate <=> (S)-3-Methyl-2-oxopentanoic acid + H2O (R05070, EC 4.2.1.9). Catalysed by dihydroxy-acid dehydratase: ilvD.
10) (S)-3-Methyl-2-oxopentanoic acid <=> L-Isoleucine. L-Isoleucine + 2-Oxoglutarate <=> (S)-3-Methyl-2-oxopentanoic acid + L-Glutamate (R02199, EC 2.6.1.42). Catalysed by branched-chain amino acid aminotransferase: NsoK4_07615, NsoK4_07970.

Reaction sequence 2
1) L-2-Aminoadipate => LysW-gamma-L-alpha-aminoadipate. L-2-Aminoadipate + alpha-Aminoadipate carrier protein LysW + ATP <=> LysW-gamma-L-alpha-aminoadipate + ADP + Orthophosphate (R09775, EC 6.3.2.43). Catalysed by [lysine-biosynthesis-protein LysW]---L-2-aminoadipate ligase: lysX (NsoK4_01565), lysX (NsoK4_01595).
2) LysW-gamma-L-alpha-aminoadipate => LysW-gamma-L-alpha-aminoadipyl 6-phosphate. LysW-gamma-L-alpha-aminoadipate + ATP <=> LysW-gamma-L-alpha-aminoadipyl 6-phosphate + ADP (R09776, EC 2.7.2.17). Catalysed by [amino group carrier protein]-L-2-aminoadipate/L-glutamate 6-kinase: NsoK4_01585.
3) LysW-gamma-L-alpha-aminoadipyl 6-phosphate => LysW-gamma-L-alpha-aminoadipate 6-semialdehyde. LysW-gamma-L-alpha-aminoadipyl 6-phosphate + NADPH + H+ <=> LysW-gamma-L-alpha-aminoadipate 6-semialdehyde + NADP+ + Orthophosphate (R09777, EC 1.2.1.103). Catalysed by [amino group carrier protein]-6-phospho-L-2-aminoadipate/5-phospho-L-glutamate reductase: NsoK4_01590.
4) LysW-gamma-L-alpha-aminoadipate 6-semialdehyde => LysW-gamma-L-lysine. LysW-gamma-L-alpha-aminoadipate 6-semialdehyde + L-Glutamate <=> LysW-gamma-L-lysine + 2-Oxoglutarate (R09778, EC 2.6.1.118). Catalysed by [amino-group carrier protein]-gamma-(L-lysyl/L-ornithyl)-L-glutamate aminotransferase: NsoK4_01580.
5) LysW-gamma-L-lysine => L-Lysine. LysW-gamma-L-lysine + H2O <=> L-Lysine + alpha-Aminoadipate carrier protein LysW (R09779, EC 3.5.1.130). Catalysed by [amino group carrier protein]-lysine/ornithine hydrolase: NsoK4_01560.

Reaction sequence 3
1) Oxaloacetate + Acetyl-CoA => Citrate. Citrate + CoA <=> Acetyl-CoA + H2O + Oxaloacetate (R00351, EC 2.3.3.5). Catalysed by 2-methylcitrate synthase: NsoK4_02275.
2) Citrate => Isocitrate. Citrate <=> cis-Aconitate + H2O (R01325, EC 4.2.1.3). Catalysed by aconitate hydratase A / 2-methylisocitrate dehydratase: NsoK4_00935. Then: Isocitrate <=> cis-Aconitate + H2O (R01900, EC 4.2.1.3). Catalysed by aconitate hydratase A / 2-methylisocitrate dehydratase: NsoK4_00935. Alternatively: Citrate <=> Isocitrate (R01324, EC 4.2.1.3). Catalysed by aconitate hydratase A / 2-methylisocitrate dehydratase: NsoK4_00935.
3) Isocitrate => 2-Oxoglutarate. Isocitrate + NAD+ <=> 2-Oxoglutarate + CO2 + NADH + H+ (R00709, EC 1.1.1.41). Catalysed by isocitrate dehydrogenase (NAD+): NsoK4_01365.

Reaction sequence 4
1) 3-Methyl-2-oxobutanoic acid + Acetyl-CoA => alpha-Isopropylmalate. alpha-Isopropylmalate + CoA <=> Acetyl-CoA + 3-Methyl-2-oxobutanoic acid + H2O (R01213, EC 2.3.3.13). Catalysed by 2-isopropylmalate synthase: NsoK4_02375.
2) alpha-Isopropylmalate => (2R,3S)-3-Isopropylmalate. alpha-Isopropylmalate <=> 2-Isopropylmaleate + H2O (R03968, EC 4.2.1.33). Catalysed by 3-isopropylmalate/(R)-2-methylmalate dehydratase large subunit: leuC (NsoK4_06305), NsoK4_06315; 3-isopropylmalate/(R)-2-methylmalate dehydratase small subunit: leuD (NsoK4_06300), leuD (NsoK4_06310). Then: (2R,3S)-3-Isopropylmalate <=> 2-Isopropylmaleate + H2O (R04001, EC 4.2.1.33). Catalysed by 3-isopropylmalate/(R)-2-methylmalate dehydratase large subunit: leuC, NsoK4_06315; 3-isopropylmalate/(R)-2-methylmalate dehydratase small subunit: leuD.
3) (2R,3S)-3-Isopropylmalate => 4-Methyl-2-oxopentanoate. (2R,3S)-3-Isopropylmalate + NAD+ <=> (2S)-2-Isopropyl-3-oxosuccinate + NADH + H+ (R04426, EC 1.1.1.85). Catalysed by 3-isopropylmalate dehydrogenase: NsoK4_02380. Then: 4-Methyl-2-oxopentanoate + CO2 <=> (2S)-2-Isopropyl-3-oxosuccinate (R01652). Non-enzymatic.

Reaction sequence 5
1) L-Aspartate => 4-Phospho-L-aspartate. ATP + L-Aspartate <=> ADP + 4-Phospho-L-aspartate (R00480, EC 2.7.2.4). Catalysed by aspartate kinase: NsoK4_07960, NsoK4_09600.
2) 4-Phospho-L-aspartate => L-Aspartate 4-semialdehyde. L-Aspartate 4-semialdehyde + Orthophosphate + NADP+ <=> 4-Phospho-L-aspartate + NADPH + H+ (R02291, EC 1.2.1.11). Catalysed by aspartate-semialdehyde dehydrogenase: asd (NsoK4_08465).
3) L-Aspartate 4-semialdehyde => L-2,4-Diaminobutanoate. L-Glutamate + L-Aspartate 4-semialdehyde <=> 2-Oxoglutarate + L-2,4-Diaminobutanoate (R06977, EC 2.6.1.76). Catalysed by diaminobutyrate-2-oxoglutarate transaminase: ectB (NsoK4_06440).
4) L-2,4-Diaminobutanoate => N(gamma)-Acetyldiaminobutyrate. L-2,4-Diaminobutanoate + Acetyl-CoA <=> N(gamma)-Acetyldiaminobutyrate + CoA (R06978, EC 2.3.1.178). Catalysed by L-2,4-diaminobutyric acid acetyltransferase: ectA (NsoK4_06445).
5) N(gamma)-Acetyldiaminobutyrate => Ectoine. N(gamma)-Acetyldiaminobutyrate <=> H2O + Ectoine (R06979, EC 4.2.1.108). Catalysed by L-ectoine synthase: NsoK4_06435.

Reaction sequence 6 (genes listed for only part of it)
1) L-Glutamate => LysW-L-glutamate. Reaction R10929. No gene is listed for this step.
2) LysW-L-glutamate => LysW-L-glutamyl 5-phosphate. LysW-L-glutamate + ATP <=> LysW-L-glutamyl 5-phosphate + ADP (R10930, EC 2.7.2.19). Catalysed by [amino group carrier protein]-L-2-aminoadipate/L-glutamate 6-kinase: NsoK4_01585.
3) LysW-L-glutamyl 5-phosphate => LysW-L-glutamate 5-semialdehyde. LysW-L-glutamyl 5-phosphate + NADPH + H+ <=> LysW-L-glutamate 5-semialdehyde + NADP+ + Orthophosphate (R10931, EC 1.2.1.106). Catalysed by [amino group carrier protein]-6-phospho-L-2-aminoadipate/5-phospho-L-glutamate reductase: NsoK4_01590.
4) LysW-L-glutamate 5-semialdehyde => LysW-L-ornithine. LysW-L-glutamate 5-semialdehyde + L-Glutamate <=> LysW-L-ornithine + 2-Oxoglutarate (R10932, EC 2.6.1.-). Catalysed by [amino-group carrier protein]-gamma-(L-lysyl/L-ornithyl)-L-glutamate aminotransferase: NsoK4_01580.
5) LysW-L-ornithine => L-Ornithine. LysW-L-ornithine + H2O <=> L-Ornithine + alpha-Aminoadipate carrier protein LysW (R10933, EC 3.5.1.132). Catalysed by [amino group carrier protein]-lysine/ornithine hydrolase: NsoK4_01560.

Reaction sequence 7 (genes listed for only part of it)
1) Pyruvate => (R)-2-Methylmalate. Reaction R07399. No gene is listed for this step.
2) (R)-2-Methylmalate => 2-Methylmaleate. (R)-2-Methylmalate <=> 2-Methylmaleate + H2O (R03896, EC 4.2.1.35). Catalysed by 3-isopropylmalate/(R)-2-methylmalate dehydratase large subunit: leuC, NsoK4_06315; 3-isopropylmalate/(R)-2-methylmalate dehydratase small subunit: leuD.
3) 2-Methylmaleate => D-erythro-3-Methylmalate. 2-Methylmaleate + H2O <=> D-erythro-3-Methylmalate (R03898, EC 4.2.1.35). Catalysed by 3-isopropylmalate/(R)-2-methylmalate dehydratase large subunit: leuC, NsoK4_06315; 3-isopropylmalate/(R)-2-methylmalate dehydratase small subunit: leuD.
4) D-erythro-3-Methylmalate => 2-Oxobutanoate. 2-Oxobutanoate + CO2 + NADH + H+ <=> D-erythro-3-Methylmalate + NAD+ (R00994, EC 1.1.1.85). Catalysed by 3-isopropylmalate dehydrogenase: NsoK4_02380.

Further reactions
2-Oxoglutarate <=> L-Glutamate. L-Alanine + 2-Oxoglutarate <=> Pyruvate + L-Glutamate (R00258, EC 2.6.1.2). Catalysed by alanine-synthesizing transaminase: NsoK4_08055.
Links 2-Oxoglutarate + L-Phenylalanine and L-Glutamate + Phenylpyruvate. L-Phenylalanine + 2-Oxoglutarate <=> Phenylpyruvate + L-Glutamate (R00694, EC 2.6.1.1). Catalysed by aspartate aminotransferase: NsoK4_04285, NsoK4_05610.
Links 2-Oxoglutarate + L-Tyrosine and L-Glutamate + 3-(4-Hydroxyphenyl)pyruvate. L-Tyrosine + 2-Oxoglutarate <=> 3-(4-Hydroxyphenyl)pyruvate + L-Glutamate (R00734, EC 2.6.1.1). Catalysed by aspartate aminotransferase: NsoK4_04285, NsoK4_05610.
2-Oxoglutarate => Succinyl-CoA. 2 Reduced ferredoxin + Succinyl-CoA + CO2 + 2 H+ <=> 2 Oxidized ferredoxin + 2-Oxoglutarate + CoA (R01197, EC 1.2.7.11, 1.2.7.3). Catalysed by 2-oxoglutarate/2-oxoacid ferredoxin oxidoreductase subunit alpha: NsoK4_06350; 2-oxoglutarate/2-oxoacid ferredoxin oxidoreductase subunit beta: NsoK4_06345.
Pyruvate => Acetyl-CoA. 2 Reduced ferredoxin + Acetyl-CoA + CO2 + 2 H+ <=> 2 Oxidized ferredoxin + Pyruvate + CoA (R01196, EC 1.2.7.11). Catalysed by 2-oxoglutarate/2-oxoacid ferredoxin oxidoreductase subunit alpha: NsoK4_06350; 2-oxoglutarate/2-oxoacid ferredoxin oxidoreductase subunit beta: NsoK4_06345.
2-Oxobutanoate <=> (S)-2-Aminobutanoate. (S)-2-Aminobutanoate + 2-Oxoglutarate <=> 2-Oxobutanoate + L-Glutamate (R10991, EC 2.6.1.42). Catalysed by branched-chain amino acid aminotransferase: NsoK4_07615, NsoK4_07970.
Oxaloacetate <=> L-Aspartate. L-Aspartate + 2-Oxoglutarate <=> Oxaloacetate + L-Glutamate (R00355, EC 2.6.1.1). Catalysed by aspartate aminotransferase: NsoK4_04285, NsoK4_05610.
alpha-Isopropylmalate => (2R,3S)-3-Isopropylmalate. (2R,3S)-3-Isopropylmalate <=> alpha-Isopropylmalate (R10170, EC 4.2.1.33). Catalysed by 3-isopropylmalate/(R)-2-methylmalate dehydratase large subunit: leuC, NsoK4_06315; 3-isopropylmalate/(R)-2-methylmalate dehydratase small subunit: leuD.
(2R,3S)-3-Isopropylmalate => 4-Methyl-2-oxopentanoate. (2R,3S)-3-Isopropylmalate + NAD+ <=> 4-Methyl-2-oxopentanoate + CO2 + NADH + H+ (R10052, EC 1.1.1.85). Catalysed by 3-isopropylmalate dehydrogenase: NsoK4_02380.
4-Methyl-2-oxopentanoate <=> L-Leucine. L-Leucine + 2-Oxoglutarate <=> 4-Methyl-2-oxopentanoate + L-Glutamate (R01090, EC 2.6.1.42). Catalysed by branched-chain amino acid aminotransferase: NsoK4_07615, NsoK4_07970.
L-Alanine <=> Pyruvate. L-Alanine + Glyoxylate <=> Pyruvate + Glycine (R00369, EC 2.6.1.-). Catalysed by glyoxylate aminotransferase: NsoK4_08055.
2-(2'-Methylthio)ethylmalic acid <=> 3-(2'-Methylthio)ethylmalic acid (R08620, EC 4.2.1.170). Catalysed by 3-isopropylmalate/(R)-2-methylmalate dehydratase large subunit: leuC, NsoK4_06315.
Links 2-Oxo-5-methylthiopentanoic acid and Homomethionine. 2-Oxo-5-methylthiopentanoic acid + L-Amino acid <=> Homomethionine + 2-Oxo acid (R08622, EC 2.6.1.-). Catalysed by branched-chain amino acid aminotransferase: NsoK4_07615, NsoK4_07970.
2-(3'-Methylthio)propylmalic acid <=> 3-(3'-Methylthio)propylmalic acid (R08624, EC 4.2.1.170). Catalysed by 3-isopropylmalate/(R)-2-methylmalate dehydratase large subunit: leuC, NsoK4_06315.
Links 2-Oxo-6-methylthiohexanoic acid and Dihomomethionine. 2-Oxo-6-methylthiohexanoic acid + L-Amino acid <=> Dihomomethionine + 2-Oxo acid (R08626, EC 2.6.1.-). Catalysed by branched-chain amino acid aminotransferase: NsoK4_07615, NsoK4_07970.
2-(4'-Methylthio)butylmalic acid <=> 3-(4'-Methylthio)butylmalic acid (R08628, EC 4.2.1.170). Catalysed by 3-isopropylmalate/(R)-2-methylmalate dehydratase large subunit: leuC, NsoK4_06315.
2-(5'-Methylthio)pentylmalic acid <=> 3-(5'-Methylthio)pentylmalic acid (R08634, EC 4.2.1.170). Catalysed by 3-isopropylmalate/(R)-2-methylmalate dehydratase large subunit: leuC, NsoK4_06315.
2-(6'-Methylthio)hexylmalic acid <=> 3-(6'-Methylthio)hexylmalic acid (R08641, EC 4.2.1.170). Catalysed by 3-isopropylmalate/(R)-2-methylmalate dehydratase large subunit: leuC, NsoK4_06315.
2-(7'-Methylthio)heptylmalic acid <=> 3-(7'-Methylthio)heptylmalic acid (R08645, EC 4.2.1.170). Catalysed by 3-isopropylmalate/(R)-2-methylmalate dehydratase large subunit: leuC, NsoK4_06315.

Name of this pathway: 2-Oxocarboxylic acid metabolism - Nitrosopumilus sp. K4
KEGG pathway nip01210
Class: Pathway map

Modules complete in this genome
Valine/isoleucine biosynthesis, pyruvate => valine / 2-oxobutanoate => isoleucine (M00019)
Lysine biosynthesis, mediated by LysW, 2-aminoadipate => lysine (M00031)
Ectoine biosynthesis, aspartate => ectoine (M00033)
Citrate cycle, first carbon oxidation, oxaloacetate => 2-oxoglutarate (M00010)
Leucine biosynthesis, 2-oxoisovalerate => 2-oxoisocaproate (M00432)
